2702.104 (emmamglass/Gardnerella_Pangenome): Exchange and demand reactions
Organism: Gardnerella vaginalis
46 reactions.

Boundary reactions, cytosol, leaves the system: Biomass.

Boundary reactions, extracellular, both ways: TPP; FADH2; K+; fe3; L-Histidine; Manganese(IV) oxide; Na+; 4MOP; Mg; Ca2+; Squalene 2,3-oxide; Dethiobiotin; Tetrathionate; Co3+; 3MOP; H+; Ubiquinone-8; Phosphate; methymenaquinol 7; L-Alanine; L-Arginine; L-Asparagine; L-Aspartate; L-Cysteine; L-Glutamine; L-Glutamate; Glycine; L-Isoleucine; L-Leucine; L-Lysine; L-Methionine; L-Phenylalanine; L-Proline; L-Serine; L-Threonine; L-Tryptophan; L-Tyrosine; L-Valine; D-Glucose; Co2+; Mn2+; Fe2+; Cl-; Histidine; Sulfite.